Path2Models BMID000000141729: Selenocompound metabolism
Organism: Lactobacillus sanfranciscensis (strain TMW 1.1304)
3 reactions and 3 genes.
The model assigns no subsystems; reactions are grouped by the KEGG pathway of their KEGG reaction, so a group may be only a fragment of its pathway. Arrows are two-way because the pipeline did not curate directions.

- 2 H(+) + 3 H2O + 3 NADP(+) + hydrogen selenide ⇌ 5 H(+) + selenous acid + 3 NADPH in the intracellular. Hydrogen selenide:NADP+ oxidoreductase (EC 1.8.1.2, 1.8.1.9), encoded by LSA_02530 or LSA_05170.
- diphosphate(3-) + AMP + Sem-tRNA(Met) ⇌ L-selenomethionine + ATP + tRNA(Met) in the intracellular. Selenomethionine:tRNAMet ligase (AMP-forming) (EC 6.1.1.10), encoded by LSA_03960.
- 2 H2O + 2 NADP(+) + methylselenol ⇌ 2 H(+) + Methylselenic acid + 2 NADPH in the intracellular. methaneselenol:NADP+ oxidoreductase (EC 1.8.1.9), encoded by LSA_02530 or LSA_05170.

Genes: LSA_02530, LSA_05170, LSA_03960